A KEGG organism pathway
Organism: Arthrobacter polaris (Prokaryotes > Bacteria > Actinomycetota > Arthrobacter)
Genes are placed on KEGG's reference pathway by orthology. The organism may not use every step.
Only part of this genome's gene assignments is listed here.

## Reaction sequence 1
1) beta-D-Glucose 6-phosphate => D-Glucono-1,5-lactone 6-phosphate. beta-D-Glucose 6-phosphate + NADP+ <=> D-Glucono-1,5-lactone 6-phosphate + NADPH + H+ (R02736, EC 1.1.1.363, 1.1.1.49). Catalysed by glucose-6-phosphate 1-dehydrogenase: J0916_06930, J0916_08670. Alternatively: beta-D-Glucose 6-phosphate + NAD+ <=> D-Glucono-1,5-lactone 6-phosphate + NADH + H+ (R10907, EC 1.1.1.363). Catalysed by glucose-6-phosphate 1-dehydrogenase: J0916_06930, J0916_08670.
2) D-Glucono-1,5-lactone 6-phosphate => 6-Phospho-D-gluconate. D-Glucono-1,5-lactone 6-phosphate + H2O <=> 6-Phospho-D-gluconate (R02035, EC 3.1.1.31). Catalysed by 6-phosphogluconolactonase: pgl (J0916_06940).
3) 6-Phospho-D-gluconate => D-Ribulose 5-phosphate. 6-Phospho-D-gluconate + NADP+ <=> D-Ribulose 5-phosphate + CO2 + NADPH + H+ (R01528, EC 1.1.1.44). Catalysed by 6-phosphogluconate dehydrogenase: gnd (J0916_06020), gndA (J0916_08495), gnd (J0916_14875). Alternatively: 6-Phospho-D-gluconate + NAD+ <=> D-Ribulose 5-phosphate + CO2 + NADH + H+ (R10221, EC 1.1.1.343). Catalysed by 6-phosphogluconate dehydrogenase: gnd, gndA.
4) D-Ribulose 5-phosphate <=> D-Xylulose 5-phosphate (R01529, EC 5.1.3.1). Catalysed by ribulose-phosphate 3-epimerase: rpe (J0916_05075).
5) From the product of step 3: D-Ribulose 5-phosphate <=> D-Ribose 5-phosphate. D-Ribose 5-phosphate <=> D-Ribulose 5-phosphate (R01056, EC 5.3.1.6). Catalysed by ribose 5-phosphate isomerase B: J0916_08190.
6) D-Ribose 5-phosphate + D-Xylulose 5-phosphate <=> Sedoheptulose 7-phosphate + D-Glyceraldehyde 3-phosphate. Sedoheptulose 7-phosphate + D-Glyceraldehyde 3-phosphate <=> D-Ribose 5-phosphate + D-Xylulose 5-phosphate (R01641, EC 2.2.1.1). Catalysed by transketolase: J0916_06070, J0916_06915.
7) Sedoheptulose 7-phosphate + D-Glyceraldehyde 3-phosphate <=> D-Erythrose 4-phosphate + D-Fructose 6-phosphate (R08575, EC 2.2.1.2). Catalysed by transaldolase: tal (J0916_06920).
8) D-Erythrose 4-phosphate + D-Xylulose 5-phosphate <=> D-Fructose 6-phosphate + D-Glyceraldehyde 3-phosphate. D-Fructose 6-phosphate + D-Glyceraldehyde 3-phosphate <=> D-Erythrose 4-phosphate + D-Xylulose 5-phosphate (R01067, EC 2.2.1.1). Catalysed by transketolase: J0916_06070, J0916_06915.
9) D-Fructose 6-phosphate <=> alpha-D-Glucose 6-phosphate. alpha-D-Glucose 6-phosphate <=> D-Fructose 6-phosphate (R13199, EC 5.3.1.9). Catalysed by glucose-6-phosphate isomerase: pgi (J0916_06015), J0916_06925.
10) alpha-D-Glucose 6-phosphate <=> beta-D-Glucose 6-phosphate (R02739, EC 5.3.1.9). Catalysed by glucose-6-phosphate isomerase: pgi, J0916_06925.

## Reaction sequence 2
1) alpha-D-Glucose => alpha-D-Glucose 6-phosphate. ATP + alpha-D-Glucose <=> ADP + alpha-D-Glucose 6-phosphate (R01786, EC 2.7.1.2). Catalysed by glucokinase: J0916_00705, J0916_03070, J0916_04475, J0916_16495. Alternatively: Polyphosphate + alpha-D-Glucose <=> Polyphosphate + alpha-D-Glucose 6-phosphate (R02189, EC 2.7.1.63). Catalysed by polyphosphate glucokinase: J0916_04640.
2) alpha-D-Glucose 6-phosphate <=> D-Fructose 6-phosphate. Reaction R13199 (pgi, J0916_06925), as in step 9 of reaction sequence 1.
3) D-Fructose 6-phosphate => D-Fructose 1,6-bisphosphate. ATP + D-Fructose 6-phosphate <=> ADP + D-Fructose 1,6-bisphosphate (R00756, EC 2.7.1.11). Catalysed by 6-phosphofructokinase 2: J0916_05945; ATP-dependent phosphofructokinase / diphosphate-dependent phosphofructokinase: J0916_12365.
4) D-Fructose 1,6-bisphosphate <=> Glycerone phosphate + D-Glyceraldehyde 3-phosphate (R01068, EC 4.1.2.13). Catalysed by fructose-bisphosphate aldolase, class II: fbaA (J0916_13750).
5) Glycerone phosphate <=> D-Glyceraldehyde 3-phosphate. D-Glyceraldehyde 3-phosphate <=> Glycerone phosphate (R01015, EC 5.3.1.1). Catalysed by triosephosphate isomerase (TIM): J0916_06950.
6) D-Glyceraldehyde 3-phosphate <=> 3-Phospho-D-glyceroyl phosphate. D-Glyceraldehyde 3-phosphate + Orthophosphate + NAD+ <=> 3-Phospho-D-glyceroyl phosphate + NADH + H+ (R01061, EC 1.2.1.12). Catalysed by glyceraldehyde 3-phosphate dehydrogenase (phosphorylating): gap (J0916_06960), J0916_08450.
7) 3-Phospho-D-glyceroyl phosphate <=> 3-Phospho-D-glycerate. ATP + 3-Phospho-D-glycerate <=> ADP + 3-Phospho-D-glyceroyl phosphate (R01512, EC 2.7.2.3). Catalysed by phosphoglycerate kinase: J0916_06955.
8) 3-Phospho-D-glycerate <=> 2-Phospho-D-glycerate. 2-Phospho-D-glycerate <=> 3-Phospho-D-glycerate (R01518, EC 5.4.2.11). Catalysed by 2,3-bisphosphoglycerate-dependent phosphoglycerate mutase: J0916_16805.
9) 2-Phospho-D-glycerate <=> Phosphoenolpyruvate. 2-Phospho-D-glycerate <=> Phosphoenolpyruvate + H2O (R00658, EC 4.2.1.11). Catalysed by enolase 1/2/3: eno (J0916_02055).
10) Phosphoenolpyruvate => Pyruvate. ATP + Pyruvate <=> ADP + Phosphoenolpyruvate (R00200, EC 2.7.1.40). Catalysed by pyruvate kinase: pyk (J0916_05180).

## Reaction sequence 3
1) Acetyl-CoA + Oxaloacetate <=> Citrate. Citrate + CoA <=> Acetyl-CoA + H2O + Oxaloacetate (R00351, EC 2.3.3.1, 2.3.3.5). Catalysed by citrate synthase: J0916_11230; 2-methylcitrate synthase: J0916_04295.
2) Citrate => Isocitrate. Citrate <=> cis-Aconitate + H2O (R01325, EC 4.2.1.3). Catalysed by aconitate hydratase A / 2-methylisocitrate dehydratase: J0916_04900, J0916_06530. Then: Isocitrate <=> cis-Aconitate + H2O (R01900, EC 4.2.1.3). Catalysed by aconitate hydratase A / 2-methylisocitrate dehydratase: J0916_04900, J0916_06530. Alternatively: Citrate <=> Isocitrate (R01324, EC 4.2.1.3). Catalysed by aconitate hydratase A / 2-methylisocitrate dehydratase: J0916_04900, J0916_06530.
3) Isocitrate => 2-Oxoglutarate. Isocitrate + NADP+ <=> Oxalosuccinate + NADPH + H+ (R01899, EC 1.1.1.42). Catalysed by isocitrate dehydrogenase: J0916_01845. Then: Oxalosuccinate <=> 2-Oxoglutarate + CO2 (R00268, EC 1.1.1.42). Catalysed by isocitrate dehydrogenase: J0916_01845. Alternatively: Isocitrate + NADP+ <=> 2-Oxoglutarate + CO2 + NADPH + H+ (R00267, EC 1.1.1.42). Catalysed by isocitrate dehydrogenase: J0916_01845.
4) 2-Oxoglutarate + Enzyme N6-(lipoyl)lysine => [Dihydrolipoyllysine-residue succinyltransferase] S-succinyldihydrolipoyllysine. 2-Oxoglutarate + Thiamin diphosphate <=> 3-Carboxy-1-hydroxypropyl-ThPP + CO2 (R00621, EC 1.2.4.2). Catalysed by multifunctional 2-oxoglutarate metabolism enzyme: J0916_09875. Then: 3-Carboxy-1-hydroxypropyl-ThPP + Enzyme N6-(lipoyl)lysine <=> [Dihydrolipoyllysine-residue succinyltransferase] S-succinyldihydrolipoyllysine + Thiamin diphosphate (R03316, EC 1.2.4.2). Catalysed by multifunctional 2-oxoglutarate metabolism enzyme: J0916_09875. Alternatively: 2-Oxoglutarate + Enzyme N6-(lipoyl)lysine <=> [Dihydrolipoyllysine-residue succinyltransferase] S-succinyldihydrolipoyllysine + CO2 (R01700, EC 1.2.4.2). Catalysed by multifunctional 2-oxoglutarate metabolism enzyme: J0916_09875.
5) [Dihydrolipoyllysine-residue succinyltransferase] S-succinyldihydrolipoyllysine => Succinyl-CoA + Enzyme N6-(dihydrolipoyl)lysine. Succinyl-CoA + Enzyme N6-(dihydrolipoyl)lysine <=> CoA + [Dihydrolipoyllysine-residue succinyltransferase] S-succinyldihydrolipoyllysine (R02570, EC 2.3.1.61). Catalysed by multifunctional 2-oxoglutarate metabolism enzyme: J0916_09875.
6) Enzyme N6-(dihydrolipoyl)lysine => Enzyme N6-(lipoyl)lysine. Enzyme N6-(dihydrolipoyl)lysine + NAD+ <=> Enzyme N6-(lipoyl)lysine + NADH + H+ (R07618, EC 1.8.1.4). Catalysed by dihydrolipoyl dehydrogenase: lpdA (J0916_04745).
7) Succinyl-CoA <=> Succinate. ATP + Succinate + CoA <=> ADP + Orthophosphate + Succinyl-CoA (R00405, EC 6.2.1.5). Catalysed by succinyl-CoA synthetase alpha subunit: sucD (J0916_01420); succinyl-CoA synthetase beta subunit: sucC (J0916_01415). Alternatively: Succinyl-CoA + Acetate <=> Acetyl-CoA + Succinate (R10343, EC 2.8.3.18). Catalysed by succinyl-CoA:acetate CoA-transferase: J0916_01755.
8) Succinate <=> Fumarate. Quinone + Succinate <=> Hydroquinone + Fumarate (R02164, EC 1.3.5.1). Catalysed by succinate dehydrogenase flavoprotein subunit: J0916_01985, J0916_06045; succinate dehydrogenase iron-sulfur subunit: J0916_01980, J0916_06040; succinate dehydrogenase cytochrome b subunit: sdhC (J0916_01995), J0916_06050.
9) Fumarate <=> (S)-Malate. (S)-Malate <=> Fumarate + H2O (R01082, EC 4.2.1.2). Catalysed by fumarate hydratase, class II: J0916_02220.
10) (S)-Malate => Oxaloacetate. (S)-Malate + NAD+ <=> Oxaloacetate + NADH + H+ (R00342, EC 1.1.1.37). Catalysed by malate dehydrogenase: J0916_11415. Alternatively: (S)-Malate + Quinone <=> Oxaloacetate + Hydroquinone (R00361, EC 1.1.5.4). Catalysed by malate dehydrogenase (quinone): J0916_09300.

## Reaction sequence 4 (genes listed for only part of it)
1) Oxaloacetate + Propanoyl-CoA <=> 2-Methylcitrate. 2-Methylcitrate + CoA <=> Propanoyl-CoA + Oxaloacetate + H2O (R00931, EC 2.3.3.5). Catalysed by 2-methylcitrate synthase: J0916_04295.
2) 2-Methylcitrate => 2-Methyl-trans-aconitate. Reaction R11263.
3) 2-Methyl-trans-aconitate => (Z)-But-2-ene-1,2,3-tricarboxylate. Reaction R11264.
- Alternative to steps 2-3: 2-Methylcitrate => (Z)-But-2-ene-1,2,3-tricarboxylate. 2-Methylcitrate <=> (Z)-But-2-ene-1,2,3-tricarboxylate + H2O (R04424, EC 4.2.1.79). Catalysed by 2-methylcitrate dehydratase: J0916_04305.
4) (Z)-But-2-ene-1,2,3-tricarboxylate <=> (2S,3R)-3-Hydroxybutane-1,2,3-tricarboxylate. (2S,3R)-3-Hydroxybutane-1,2,3-tricarboxylate <=> (Z)-But-2-ene-1,2,3-tricarboxylate + H2O (R04425, EC 4.2.1.99). Catalysed by aconitate hydratase A / 2-methylisocitrate dehydratase: J0916_04900, J0916_06530.
5) (2S,3R)-3-Hydroxybutane-1,2,3-tricarboxylate <=> Succinate. (2S,3R)-3-Hydroxybutane-1,2,3-tricarboxylate <=> Pyruvate + Succinate (R00409, EC 4.1.3.30). Catalysed by isocitrate/methylisocitrate lyase: aceA (J0916_16195); methylisocitrate lyase: prpB (J0916_04300).
6) Succinate <=> Fumarate. Reaction R02164 (J0916_01985, J0916_06045, J0916_01980, J0916_06040, sdhC, J0916_06050), as in step 8 of reaction sequence 3.
7) Fumarate <=> (S)-Malate. Reaction R01082 (J0916_02220), as in step 9 of reaction sequence 3.
8) (S)-Malate => Oxaloacetate. Reaction R00342 (J0916_11415), as in step 10 of reaction sequence 3. Alternatively: Reaction R00361 (J0916_09300), as in step 10 of reaction sequence 3.

## Reaction sequence 5
1) Acetyl-CoA + Oxaloacetate <=> Citrate. Reaction R00351 (J0916_11230, J0916_04295), as in step 1 of reaction sequence 3.
2) Citrate => cis-Aconitate. Reaction R01325 (J0916_04900, J0916_06530), as in step 2 of reaction sequence 3.
3) cis-Aconitate => Isocitrate. Reaction R01900 (J0916_04900, J0916_06530), as in step 2 of reaction sequence 3.
4) Isocitrate => Glyoxylate. Isocitrate <=> Succinate + Glyoxylate (R00479, EC 4.1.3.1). Catalysed by isocitrate/methylisocitrate lyase: aceA.
5) Acetyl-CoA + Glyoxylate <=> (S)-Malate. (S)-Malate + CoA <=> Acetyl-CoA + H2O + Glyoxylate (R00472, EC 2.3.3.9). Catalysed by malate synthase: aceB (J0916_00960), J0916_16190.
6) (S)-Malate <=> Oxaloacetate. Reaction R00342 (J0916_11415), as in step 10 of reaction sequence 3.

## Reaction sequence 6
1) Glycine + Lipoylprotein <=> [Protein]-S8-aminomethyldihydrolipoyllysine + CO2 (R03425, EC 1.4.4.2). Catalysed by glycine cleavage system P protein (glycine dehydrogenase): gcvP (J0916_04460); glycine cleavage system P protein (glycine dehydrogenase) subunit 1: gcvPA (J0916_00590); glycine cleavage system P protein (glycine dehydrogenase) subunit 2: gcvPB (J0916_00595).
2) [Protein]-S8-aminomethyldihydrolipoyllysine + Tetrahydrofolate <=> Dihydrolipoylprotein + 5,10-Methylenetetrahydrofolate + Ammonia (R04125, EC 2.1.2.10). Catalysed by glycine cleavage system T protein (aminomethyltransferase): gcvT (J0916_04755).
3) Dihydrolipoylprotein => Lipoylprotein. Dihydrolipoylprotein + NAD+ <=> Lipoylprotein + NADH + H+ (R03815, EC 1.8.1.4). Catalysed by dihydrolipoyl dehydrogenase: lpdA.
4) From the substrate of step 2: Glycine + Tetrahydrofolate => Ammonia + 5,10-Methylenetetrahydrofolate. Glycine + Tetrahydrofolate + NAD+ <=> 5,10-Methylenetetrahydrofolate + Ammonia + CO2 + NADH + H+ (R01221, EC 1.4.1.27). Catalysed by glycine cleavage system P protein (glycine dehydrogenase): gcvP; glycine cleavage system P protein (glycine dehydrogenase) subunit 1: gcvPA; glycine cleavage system P protein (glycine dehydrogenase) subunit 2: gcvPB; dihydrolipoyl dehydrogenase: lpdA; glycine cleavage system T protein (aminomethyltransferase): gcvT; glycine cleavage system H protein: gcvH (J0916_04430).

## Reaction sequence 7
1) 3-Phospho-D-glycerate => 3-Phosphonooxypyruvate. 3-Phospho-D-glycerate + NAD+ <=> 3-Phosphonooxypyruvate + NADH + H+ (R01513, EC 1.1.1.95). Catalysed by D-3-phosphoglycerate dehydrogenase / 2-oxoglutarate reductase: J0916_09245.
2) 3-Phosphonooxypyruvate => O-Phospho-L-serine. O-Phospho-L-serine + 2-Oxoglutarate <=> 3-Phosphonooxypyruvate + L-Glutamate (R04173, EC 2.6.1.52). Catalysed by phosphoserine aminotransferase: J0916_01290.
3) O-Phospho-L-serine => L-Serine. O-Phospho-L-serine + H2O <=> L-Serine + Orthophosphate (R00582, EC 3.1.3.3). Catalysed by phosphoserine phosphatase: serB (J0916_06795).

## Reaction sequence 8
1) L-Serine => O-Acetyl-L-serine. L-Serine + Acetyl-CoA <=> O-Acetyl-L-serine + CoA (R00586, EC 2.3.1.30). Catalysed by serine O-acetyltransferase: cysE (J0916_08485).
2) O-Acetyl-L-serine + Hydrogen sulfide => L-Cysteine. O-Acetyl-L-serine + Hydrogen sulfide <=> L-Cysteine + Acetate (R00897, EC 2.5.1.47). Catalysed by cysteine synthase: cysK (J0916_08480), J0916_09775.

## Reaction sequence 9
1) Acetyl-CoA <=> Acetyl phosphate. Acetyl-CoA + Orthophosphate <=> CoA + Acetyl phosphate (R00230, EC 2.3.1.8). Catalysed by phosphate acetyltransferase: pta (J0916_13205).
2) Acetyl phosphate <=> Acetate. ATP + Acetate <=> ADP + Acetyl phosphate (R00315, EC 2.7.2.1). Catalysed by acetate kinase: J0916_13200.

## Reaction sequence 10 (genes listed for only part of it)
1) CO2 + D-Ribulose 1,5-bisphosphate => 3-Phospho-D-glycerate. Reaction R00024.
2) 3-Phospho-D-glycerate <=> 3-Phospho-D-glyceroyl phosphate. Reaction R01512 (J0916_06955), as in step 7 of reaction sequence 2.
3) 3-Phospho-D-glyceroyl phosphate <=> D-Glyceraldehyde 3-phosphate. Reaction R01061 (gap, J0916_08450), as in step 6 of reaction sequence 2.
4) D-Glyceraldehyde 3-phosphate <=> Glycerone phosphate. Reaction R01015 (J0916_06950), as in step 5 of reaction sequence 2.
5) D-Glyceraldehyde 3-phosphate + Glycerone phosphate <=> D-Fructose 1,6-bisphosphate. Reaction R01068 (fbaA), as in step 4 of reaction sequence 2.
6) D-Fructose 1,6-bisphosphate => D-Fructose 6-phosphate. D-Fructose 1,6-bisphosphate + H2O <=> D-Fructose 6-phosphate + Orthophosphate (R00762, EC 3.1.3.11). Catalysed by fructose-1,6-bisphosphatase II: glpX (J0916_02235).
7) D-Fructose 6-phosphate + D-Glyceraldehyde 3-phosphate <=> D-Erythrose 4-phosphate + D-Xylulose 5-phosphate. Reaction R01067 (J0916_06070, J0916_06915), as in step 8 of reaction sequence 1.
8) D-Erythrose 4-phosphate + Glycerone phosphate => Sedoheptulose 1,7-bisphosphate. Sedoheptulose 1,7-bisphosphate <=> Glycerone phosphate + D-Erythrose 4-phosphate (R01829, EC 4.1.2.13). Catalysed by fructose-bisphosphate aldolase, class II: fbaA.
9) From the product of step 7: D-Erythrose 4-phosphate + D-Fructose 6-phosphate <=> Sedoheptulose 7-phosphate + D-Glyceraldehyde 3-phosphate. Reaction R08575 (tal), as in step 7 of reaction sequence 1.
10) From the product of step 8: Sedoheptulose 1,7-bisphosphate => Sedoheptulose 7-phosphate. Reaction R01845.
11) Sedoheptulose 7-phosphate + D-Glyceraldehyde 3-phosphate <=> D-Ribose 5-phosphate + D-Xylulose 5-phosphate. Reaction R01641 (J0916_06070, J0916_06915), as in step 6 of reaction sequence 1.
12) D-Ribose 5-phosphate <=> D-Ribulose 5-phosphate. Reaction R01056 (J0916_08190), as in step 5 of reaction sequence 1.
13) From the product of step 11: D-Xylulose 5-phosphate <=> D-Ribulose 5-phosphate. Reaction R01529 (rpe), as in step 4 of reaction sequence 1.
14) D-Ribulose 5-phosphate => D-Ribulose 1,5-bisphosphate. Reaction R01523.

## Reaction sequence 11 (genes listed for only part of it)
1) Acetyl-CoA <=> Pyruvate. Reaction R01196 or R10866.
2) Pyruvate => Phosphoenolpyruvate. ATP + Pyruvate + H2O <=> AMP + Phosphoenolpyruvate + Orthophosphate (R00199, EC 2.7.9.2). Catalysed by pyruvate, water dikinase: ppsA (J0916_05925), ppsA (J0916_11535).
3) Phosphoenolpyruvate => Oxaloacetate. Orthophosphate + Oxaloacetate <=> H2O + Phosphoenolpyruvate + CO2 (R00345, EC 4.1.1.31). Catalysed by phosphoenolpyruvate carboxylase: ppc (J0916_16385).
- Alternative to steps 2-3: Pyruvate => Oxaloacetate. ATP + Pyruvate + HCO3- <=> ADP + Orthophosphate + Oxaloacetate (R00344, EC 6.4.1.1). Catalysed by pyruvate carboxylase: J0916_04465.
4) Oxaloacetate <=> (S)-Malate. Reaction R00342 (J0916_11415), as in step 10 of reaction sequence 3.
5) (S)-Malate <=> Fumarate. Reaction R01082 (J0916_02220), as in step 9 of reaction sequence 3.
6) Fumarate <=> Succinate. Reaction R02164 (J0916_01985, J0916_06045, J0916_01980, J0916_06040, sdhC, J0916_06050), as in step 8 of reaction sequence 3.
7) Succinate <=> Succinyl-CoA. Reaction R00405 (sucD, sucC), as in step 7 of reaction sequence 3.
8) Succinyl-CoA <=> 2-Oxoglutarate. Reaction R01197.
9) 2-Oxoglutarate <=> Isocitrate. Reaction R00267 (J0916_01845), as in step 3 of reaction sequence 3.
10) Isocitrate => cis-Aconitate. Reaction R01900 (J0916_04900, J0916_06530), as in step 2 of reaction sequence 3.
11) cis-Aconitate => Citrate. Reaction R01325 (J0916_04900, J0916_06530), as in step 2 of reaction sequence 3.
12) Citrate => (3S)-Citryl-CoA. Reaction R01322.
13) (3S)-Citryl-CoA => Oxaloacetate + Acetyl-CoA. Reaction R00354.

## Further reactions
- Acetyl-CoA => Malonyl-CoA. ATP + Acetyl-CoA + HCO3- <=> ADP + Orthophosphate + Malonyl-CoA (R00742, EC 6.4.1.2). Catalysed by acetyl-CoA/propionyl-CoA/long-chain acyl-CoA carboxylase, biotin carboxylase, biotin carboxyl carrier protein: J0916_02715.
- Propanoyl-CoA => (S)-Methylmalonyl-CoA. ATP + Propanoyl-CoA + HCO3- <=> ADP + Orthophosphate + (S)-Methylmalonyl-CoA (R01859, EC 6.4.1.3). Catalysed by acetyl-CoA/propionyl-CoA/long-chain acyl-CoA carboxylase, biotin carboxylase, biotin carboxyl carrier protein: J0916_02715; propionyl-CoA/long-chain acyl-CoA carboxylase carboxyl transferase subunit: J0916_02920.
- Acetoacetyl-CoA <=> Acetyl-CoA. 2 Acetyl-CoA <=> CoA + Acetoacetyl-CoA (R00238, EC 2.3.1.9). Catalysed by acetyl-CoA C-acetyltransferase: J0916_06710, J0916_06850, J0916_10680, J0916_12285.
- Hydrogen peroxide => Oxygen. 2 Hydrogen peroxide <=> Oxygen + 2 H2O (R00009, EC 1.11.1.6). Catalysed by catalase: J0916_12685.
- Glycine => L-Serine. 5,10-Methylenetetrahydrofolate + Glycine + H2O <=> Tetrahydrofolate + L-Serine (R00945, EC 2.1.2.1). Catalysed by glycine hydroxymethyltransferase: J0916_01920.
- (S)-Malate <=> Pyruvate. (S)-Malate + NAD+ <=> Pyruvate + CO2 + NADH + H+ (R00214, EC 1.1.1.38). Catalysed by malate dehydrogenase (oxaloacetate-decarboxylating): J0916_00965.
- Acetate => Acetyl-CoA. ATP + Acetate + CoA <=> AMP + Diphosphate + Acetyl-CoA (R00235, EC 6.2.1.1). Catalysed by acetyl-CoA synthetase: J0916_09935, J0916_13790, acs (J0916_15905).
- 10-Formyltetrahydrofolate => 5,10-Methenyltetrahydrofolate. 5,10-Methenyltetrahydrofolate + H2O <=> 10-Formyltetrahydrofolate + H+ (R01655, EC 3.5.4.9). Catalysed by methylenetetrahydrofolate dehydrogenase (NADP+) / methenyltetrahydrofolate cyclohydrolase: J0916_01925.
- 5,10-Methenyltetrahydrofolate => 5,10-Methylenetetrahydrofolate. 5,10-Methylenetetrahydrofolate + NADP+ <=> 5,10-Methenyltetrahydrofolate + NADPH (R01220, EC 1.5.1.5). Catalysed by methylenetetrahydrofolate dehydrogenase (NADP+) / methenyltetrahydrofolate cyclohydrolase: J0916_01925.
- 5,10-Methylenetetrahydrofolate => 5-Methyltetrahydrofolate. 5-Methyltetrahydrofolate + NAD+ <=> 5,10-Methylenetetrahydrofolate + NADH + H+ (R07168, EC 1.5.1.54). Catalysed by methylenetetrahydrofolate reductase (NADH): J0916_07885.
- 3-Oxopropanoate => Acetyl-CoA. 3-Oxopropanoate + CoA + NAD+ <=> Acetyl-CoA + CO2 + NADH + H+ (R00705, EC 1.2.1.18, 1.2.1.27). Catalysed by malonate-semialdehyde dehydrogenase (acetylating) / methylmalonate-semialdehyde dehydrogenase: J0916_07205.
- 3-Oxopropanoate => Acetyl-CoA. 3-Oxopropanoate + CoA + NADP+ <=> Acetyl-CoA + CO2 + NADPH + H+ (R00706, EC 1.2.1.18). Catalysed by malonate-semialdehyde dehydrogenase (acetylating) / methylmalonate-semialdehyde dehydrogenase: J0916_07205.
- D-Ribose 5-phosphate <=> 5-Phospho-alpha-D-ribose 1-diphosphate. ATP + D-Ribose 5-phosphate <=> AMP + 5-Phospho-alpha-D-ribose 1-diphosphate (R01049, EC 2.7.6.1). Catalysed by ribose-phosphate pyrophosphokinase: J0916_02420.
- 2-Oxoglutarate <=> L-Glutamate. L-Glutamate + NADP+ + H2O <=> 2-Oxoglutarate + Ammonia + NADPH + H+ (R00248, EC 1.4.1.3). Catalysed by glutamate dehydrogenase (NAD(P)+): J0916_00785, J0916_02810, J0916_02850.
- Pyruvate => Acetyl-CoA. Pyruvate + CoA + NAD+ <=> Acetyl-CoA + CO2 + NADH + H+ (R00209, EC 1.2.1.104). Catalysed by pyruvate dehydrogenase E1 component subunit alpha: pdhA (J0916_12835); pyruvate dehydrogenase E1 component subunit beta: J0916_12830; pyruvate dehydrogenase E1 component: aceE (J0916_00975), aceE (J0916_08530); dihydrolipoyl dehydrogenase: lpdA; pyruvate dehydrogenase E2 component (dihydrolipoyllysine-residue acetyltransferase): sucB (J0916_00915), J0916_12820.
- (S)-3-Hydroxybutanoyl-CoA <=> Acetoacetyl-CoA. (S)-3-Hydroxybutanoyl-CoA + NADP+ <=> Acetoacetyl-CoA + NADPH + H+ (R01976, EC 1.1.1.157). Catalysed by 3-hydroxybutyryl-CoA dehydrogenase: J0916_13135.
- 2-Oxoglutarate => Succinyl-CoA. 2-Oxoglutarate + CoA + NAD+ <=> Succinyl-CoA + CO2 + NADH + H+ (R08549, EC 1.2.1.105). Catalysed by dihydrolipoyl dehydrogenase: lpdA; multifunctional 2-oxoglutarate metabolism enzyme: J0916_09875.
- alpha-D-Glucose 6-phosphate <=> beta-D-Fructose 6-phosphate (R02740, EC 5.3.1.9). Catalysed by glucose-6-phosphate isomerase: pgi, J0916_06925.
- L-Serine => Ammonia + Pyruvate. L-Serine <=> Pyruvate + Ammonia (R00220, EC 4.3.1.17, 4.3.1.19). Catalysed by L-serine dehydratase: J0916_09950; threonine dehydratase: J0916_02135, J0916_04705, J0916_06380.
- D-Gluconic acid => 6-Phospho-D-gluconate. ATP + D-Gluconic acid <=> ADP + 6-Phospho-D-gluconate (R01737, EC 2.7.1.12). Catalysed by gluconokinase: J0916_09830.
- Formaldehyde => Formate. Formaldehyde + NAD+ + H2O <=> Formate + NADH + H+ (R00604, EC 1.2.1.46). Catalysed by glutathione-independent formaldehyde dehydrogenase: fdhA (J0916_14540).

This pathway is Carbon metabolism - Arthrobacter polaris.
KEGG pathway apoa01200
Class: Pathway map

Carbon metabolism is the most basic aspect of life. This map presents an overall view of central carbon metabolism, where the number of carbons is shown for each compound denoted by a circle, excluding a cofactor (CoA, CoM, THF, or THMPT) that is replaced by an asterisk. The map contains carbon utilization pathways of glycolysis (map00010), pentose phosphate pathway (map00030), and citrate cycle (map00020), and six known carbon fixation pathways (map00710 and map00720) as well as some pathways of methane metabolism (map00680). The six carbon fixation pathways are: (1) reductive pentose phosphate cycle (Calvin cycle) in plants and cyanobacteria that perform oxygenic photosynthesis, (2) reductive citrate cycle in photosynthetic green sulfur bacteria and some chemolithoautotrophs, (3) 3-hydroxypropionate bi-cycle in photosynthetic green nonsulfur bacteria, two variants of 4-hydroxybutyrate pathways in Crenarchaeota called (4) hydroxypropionate-hydroxybutyrate cycle and (5) dicarboxylate-hydroxybutyrate cycle, and (6) reductive acetyl-CoA pathway in methanogenic bacteria.

## Modules complete in this genome
- Serine biosynthesis, glycerate-3P => serine (M00020)
- Cysteine biosynthesis, serine => cysteine (M00021)
- Citrate cycle, first carbon oxidation, oxaloacetate => 2-oxoglutarate (M00010)
- Citrate cycle, second carbon oxidation, 2-oxoglutarate => oxaloacetate (M00011)
- Glyoxylate cycle (M00012)
- Glycolysis, core module involving three-carbon compounds (M00002)
- Pentose phosphate pathway (Pentose phosphate cycle) (M00004)
- PRPP biosynthesis, ribose-5P => PRPP (M00005)
- Pentose phosphate pathway, oxidative phase, glucose-6P => ribulose-5P (M00006)
- Glycolysis (Embden-Meyerhof pathway), glucose => pyruvate (M00001)
- Pentose phosphate pathway, non-oxidative phase, fructose-6P => ribose-5P (M00007)
- Citrate cycle (TCA cycle, Krebs cycle) (M00009)
- Glycine cleavage system (M00621)
- Phosphate acetyltransferase-acetate kinase pathway, acetyl-CoA => acetate (M00579)
- CAM (Crassulacean acid metabolism), dark (M00168)
- Pyruvate oxidation, pyruvate => acetyl-CoA (M00307)
- Methylcitrate cycle (M00982)
